AGORA2 Bacillus pumilus TUAT1: Transport, extracellular (part 2 of 2)
Organism: Bacillus pumilus TUAT1
168 reactions and 165 genes.

78. Glycyl-L-glutamate transport via ABC system (GLYGLUabc)
   ATP [cytosol] + Glycyl-L-glutamate [extracellular space] + Water [cytosol] → ADP [cytosol] + Glycyl-L-glutamate [cytosol] + proton [cytosol] + hydrogenphosphate [cytosol]
   Genes: (Bacillus_pumilus_TUAT1__.RAST.CDS.1118 or Bacillus_pumilus_TUAT1__.RAST.CDS.1241 or Bacillus_pumilus_TUAT1__.RAST.CDS.854 or Bacillus_pumilus_TUAT1__.RAST.CDS.1108) or (Bacillus_pumilus_TUAT1__.RAST.CDS.1116 or Bacillus_pumilus_TUAT1__.RAST.CDS.1235 or Bacillus_pumilus_TUAT1__.RAST.CDS.1111) or (Bacillus_pumilus_TUAT1__.RAST.CDS.1117 or Bacillus_pumilus_TUAT1__.RAST.CDS.1107 or Bacillus_pumilus_TUAT1__.RAST.CDS.1236 or Bacillus_pumilus_TUAT1__.RAST.CDS.853) or Bacillus_pumilus_TUAT1__.RAST.CDS.855 or (Bacillus_pumilus_TUAT1__.RAST.CDS.1237 or Bacillus_pumilus_TUAT1__.RAST.CDS.1109 or Bacillus_pumilus_TUAT1__.RAST.CDS.1114)

79. Transport of Glycylleucine by the Apical Pept1 Amino Acid Transporters (GLYLEUPEPT1tc)
   Glycylleucine [extracellular space] + proton [extracellular space] → Glycylleucine [cytosol] + proton [cytosol]
   Genes: (Bacillus_pumilus_TUAT1__.RAST.CDS.854 or Bacillus_pumilus_TUAT1__.RAST.CDS.1108 or Bacillus_pumilus_TUAT1__.RAST.CDS.1241 or Bacillus_pumilus_TUAT1__.RAST.CDS.1118) or (Bacillus_pumilus_TUAT1__.RAST.CDS.1116 or Bacillus_pumilus_TUAT1__.RAST.CDS.1111 or Bacillus_pumilus_TUAT1__.RAST.CDS.1235) or (Bacillus_pumilus_TUAT1__.RAST.CDS.853 or Bacillus_pumilus_TUAT1__.RAST.CDS.1236 or Bacillus_pumilus_TUAT1__.RAST.CDS.1107 or Bacillus_pumilus_TUAT1__.RAST.CDS.1117) or Bacillus_pumilus_TUAT1__.RAST.CDS.855 or (Bacillus_pumilus_TUAT1__.RAST.CDS.1114 or Bacillus_pumilus_TUAT1__.RAST.CDS.1109 or Bacillus_pumilus_TUAT1__.RAST.CDS.1237)

80. Glycyl-L-methionine transport via ABC system (GLYMETabc)
   ATP [cytosol] + Glycyl-L-methionine [extracellular space] + Water [cytosol] → ADP [cytosol] + Glycyl-L-methionine [cytosol] + proton [cytosol] + hydrogenphosphate [cytosol]
   Genes: (Bacillus_pumilus_TUAT1__.RAST.CDS.854 or Bacillus_pumilus_TUAT1__.RAST.CDS.1108 or Bacillus_pumilus_TUAT1__.RAST.CDS.1118 or Bacillus_pumilus_TUAT1__.RAST.CDS.1241) or (Bacillus_pumilus_TUAT1__.RAST.CDS.1116 or Bacillus_pumilus_TUAT1__.RAST.CDS.1235 or Bacillus_pumilus_TUAT1__.RAST.CDS.1111) or (Bacillus_pumilus_TUAT1__.RAST.CDS.1107 or Bacillus_pumilus_TUAT1__.RAST.CDS.1117 or Bacillus_pumilus_TUAT1__.RAST.CDS.853 or Bacillus_pumilus_TUAT1__.RAST.CDS.1236) or Bacillus_pumilus_TUAT1__.RAST.CDS.855 or (Bacillus_pumilus_TUAT1__.RAST.CDS.1109 or Bacillus_pumilus_TUAT1__.RAST.CDS.1237 or Bacillus_pumilus_TUAT1__.RAST.CDS.1114)

81. Glycyl-L-phenylalanine transport via ABC system (GLYPHEabc)
   ATP [cytosol] + Glycylphenylalanine [extracellular space] + Water [cytosol] → ADP [cytosol] + Glycylphenylalanine [cytosol] + proton [cytosol] + hydrogenphosphate [cytosol]
   Genes: (Bacillus_pumilus_TUAT1__.RAST.CDS.1118 or Bacillus_pumilus_TUAT1__.RAST.CDS.1241 or Bacillus_pumilus_TUAT1__.RAST.CDS.1108 or Bacillus_pumilus_TUAT1__.RAST.CDS.854) or (Bacillus_pumilus_TUAT1__.RAST.CDS.1235 or Bacillus_pumilus_TUAT1__.RAST.CDS.1111 or Bacillus_pumilus_TUAT1__.RAST.CDS.1116) or (Bacillus_pumilus_TUAT1__.RAST.CDS.1107 or Bacillus_pumilus_TUAT1__.RAST.CDS.1117 or Bacillus_pumilus_TUAT1__.RAST.CDS.1236 or Bacillus_pumilus_TUAT1__.RAST.CDS.853) or Bacillus_pumilus_TUAT1__.RAST.CDS.855 or (Bacillus_pumilus_TUAT1__.RAST.CDS.1237 or Bacillus_pumilus_TUAT1__.RAST.CDS.1109 or Bacillus_pumilus_TUAT1__.RAST.CDS.1114)

82. Glycyl-L-proline transport via ABC system (GLYPROabc)
   ATP [cytosol] + Glycylproline [extracellular space] + Water [cytosol] → ADP [cytosol] + Glycylproline [cytosol] + proton [cytosol] + hydrogenphosphate [cytosol]
   Genes: (Bacillus_pumilus_TUAT1__.RAST.CDS.1241 or Bacillus_pumilus_TUAT1__.RAST.CDS.1118 or Bacillus_pumilus_TUAT1__.RAST.CDS.854 or Bacillus_pumilus_TUAT1__.RAST.CDS.1108) or (Bacillus_pumilus_TUAT1__.RAST.CDS.1235 or Bacillus_pumilus_TUAT1__.RAST.CDS.1111 or Bacillus_pumilus_TUAT1__.RAST.CDS.1116) or (Bacillus_pumilus_TUAT1__.RAST.CDS.1107 or Bacillus_pumilus_TUAT1__.RAST.CDS.1117 or Bacillus_pumilus_TUAT1__.RAST.CDS.1236 or Bacillus_pumilus_TUAT1__.RAST.CDS.853) or Bacillus_pumilus_TUAT1__.RAST.CDS.855 or (Bacillus_pumilus_TUAT1__.RAST.CDS.1237 or Bacillus_pumilus_TUAT1__.RAST.CDS.1109 or Bacillus_pumilus_TUAT1__.RAST.CDS.1114)

83. Glycyl-L-tyrosine transport via ABC system (GLYTYRabc)
   ATP [cytosol] + Glycyl-L-tyrosine [extracellular space] + Water [cytosol] → ADP [cytosol] + Glycyl-L-tyrosine [cytosol] + proton [cytosol] + hydrogenphosphate [cytosol]
   Genes: (Bacillus_pumilus_TUAT1__.RAST.CDS.854 or Bacillus_pumilus_TUAT1__.RAST.CDS.1108 or Bacillus_pumilus_TUAT1__.RAST.CDS.1118 or Bacillus_pumilus_TUAT1__.RAST.CDS.1241) or (Bacillus_pumilus_TUAT1__.RAST.CDS.1116 or Bacillus_pumilus_TUAT1__.RAST.CDS.1235 or Bacillus_pumilus_TUAT1__.RAST.CDS.1111) or (Bacillus_pumilus_TUAT1__.RAST.CDS.853 or Bacillus_pumilus_TUAT1__.RAST.CDS.1236 or Bacillus_pumilus_TUAT1__.RAST.CDS.1107 or Bacillus_pumilus_TUAT1__.RAST.CDS.1117) or Bacillus_pumilus_TUAT1__.RAST.CDS.855 or (Bacillus_pumilus_TUAT1__.RAST.CDS.1237 or Bacillus_pumilus_TUAT1__.RAST.CDS.1109 or Bacillus_pumilus_TUAT1__.RAST.CDS.1114)

84. Glycine Reversible Transport via Proton Symport (GLYt2r)
   Glycine [extracellular space] + proton [extracellular space] ⇌ Glycine [cytosol] + proton [cytosol]
   Genes: Bacillus_pumilus_TUAT1__.RAST.CDS.3789

85. H2O Transport via Diffusion (H2Ot)
   Water [extracellular space] ⇌ Water [cytosol]

86. Heme transport via ABC system (HEMEti), EC 3.6.3.41
   ATP [cytosol] + Water [cytosol] + Protoheme [extracellular space] → ADP [cytosol] + proton [cytosol] + Protoheme [cytosol] + hydrogenphosphate [cytosol]

87. hexanesulfonate transport via ABC system (HEXSabc)
   ATP [cytosol] + Water [cytosol] + hexanesulfonate [extracellular space] → ADP [cytosol] + proton [cytosol] + hexanesulfonate [cytosol] + hydrogenphosphate [cytosol]
   Genes: Bacillus_pumilus_TUAT1__.RAST.CDS.880 and Bacillus_pumilus_TUAT1__.RAST.CDS.879 and Bacillus_pumilus_TUAT1__.RAST.CDS.878

88. Mercury (Hg+2) ABC transporter (HG2abc)
   ATP [cytosol] + Water [cytosol] + Hg2+ [cytosol] → ADP [cytosol] + proton [cytosol] + Hg2+ [extracellular space] + hydrogenphosphate [cytosol]
   Genes: Bacillus_pumilus_TUAT1__.RAST.CDS.3168 or Bacillus_pumilus_TUAT1__.RAST.CDS.1325 or Bacillus_pumilus_TUAT1__.RAST.CDS.3179

89. Hypoxanthine Transport (HYXNt)
   Hypoxanthine [extracellular space] ⇌ Hypoxanthine [cytosol]
   Genes: Bacillus_pumilus_TUAT1__.RAST.CDS.2799

90. L-isoleucine reversible transport via proton symport (ILEt2r)
   proton [extracellular space] + L-isoleucine [extracellular space] ⇌ proton [cytosol] + L-isoleucine [cytosol]
   Genes: Bacillus_pumilus_TUAT1__.RAST.CDS.2757 or Bacillus_pumilus_TUAT1__.RAST.CDS.2756

91. isethionate transport via ABC system (ISETACabc)
   ATP [cytosol] + Water [cytosol] + Isethionic acid [extracellular space] → ADP [cytosol] + proton [cytosol] + Isethionic acid [cytosol] + hydrogenphosphate [cytosol]
   Genes: Bacillus_pumilus_TUAT1__.RAST.CDS.878 and Bacillus_pumilus_TUAT1__.RAST.CDS.879 and Bacillus_pumilus_TUAT1__.RAST.CDS.880

92. L-cysteate transport via ABC system (LCYSTabc)
   L-cysteate(1-) [extracellular space] + ATP [cytosol] + Water [cytosol] → L-cysteate(1-) [cytosol] + ADP [cytosol] + proton [cytosol] + hydrogenphosphate [cytosol]
   Genes: Bacillus_pumilus_TUAT1__.RAST.CDS.878 and Bacillus_pumilus_TUAT1__.RAST.CDS.880 and Bacillus_pumilus_TUAT1__.RAST.CDS.879

93. L-leucine reversible transport via proton symport (LEUt2r)
   proton [extracellular space] + L-leucine [extracellular space] ⇌ proton [cytosol] + L-leucine [cytosol]
   Genes: Bacillus_pumilus_TUAT1__.RAST.CDS.2757 or Bacillus_pumilus_TUAT1__.RAST.CDS.2756

94. L-Lactate Reversible Transport via Proton Symport (L_LACt2r)
   proton [extracellular space] + L-lactate [extracellular space] ⇌ proton [cytosol] + L-lactate [cytosol]
   Genes: Bacillus_pumilus_TUAT1__.RAST.CDS.329

95. maltohexaose transport via ABC system (MALTHXabc)
   ATP [cytosol] + Water [cytosol] + Maltohexaose [extracellular space] → ADP [cytosol] + proton [cytosol] + Maltohexaose [cytosol] + hydrogenphosphate [cytosol]
   Genes: Bacillus_pumilus_TUAT1__.RAST.CDS.3761 or Bacillus_pumilus_TUAT1__.RAST.CDS.3762 or Bacillus_pumilus_TUAT1__.RAST.CDS.3760

96. Maltotriose transport via ABC system (MALTTRabc), EC 3.6.3
   ATP [cytosol] + Water [cytosol] + maltotriose [extracellular space] → ADP [cytosol] + proton [cytosol] + maltotriose [cytosol] + hydrogenphosphate [cytosol]
   Genes: unknown gene and Bacillus_pumilus_TUAT1__.RAST.CDS.3762 and Bacillus_pumilus_TUAT1__.RAST.CDS.3760 and Bacillus_pumilus_TUAT1__.RAST.CDS.3761

97. maltose transport via ABC system (MALTabc), EC 3.6.3.19
   ATP [cytosol] + Water [cytosol] + Maltose [extracellular space] → ADP [cytosol] + proton [cytosol] + Maltose [cytosol] + hydrogenphosphate [cytosol]
   Genes: (Bacillus_pumilus_TUAT1__.RAST.CDS.1816 and Bacillus_pumilus_TUAT1__.RAST.CDS.1815 and Bacillus_pumilus_TUAT1__.RAST.CDS.1814) or Bacillus_pumilus_TUAT1__.RAST.CDS.957 or (Bacillus_pumilus_TUAT1__.RAST.CDS.3761 and Bacillus_pumilus_TUAT1__.RAST.CDS.3762 and Bacillus_pumilus_TUAT1__.RAST.CDS.3760)

98. maltose transport via PEP:Pyr PTS (MALTpts)
   Maltose [extracellular space] + Phosphoenolpyruvate [cytosol] → Maltose 6-phosphate [cytosol] + Pyruvate [cytosol]
   Genes: unknown gene and Bacillus_pumilus_TUAT1__.RAST.CDS.1332 and unknown genes

99. Malate transport via proton symport (2 H) (MALt2_2)
   2 proton [extracellular space] + L-malate [extracellular space] → 2 proton [cytosol] + L-malate [cytosol]
   Genes: Bacillus_pumilus_TUAT1__.RAST.CDS.494

100. mannotriose transport via ABC transporter (MANTRabc)
   ATP [cytosol] + Water [cytosol] + mannotriose (beta-1,4) [extracellular space] → ADP [cytosol] + proton [cytosol] + mannotriose (beta-1,4) [cytosol] + hydrogenphosphate [cytosol]

101. L-methionyl-L-alanine transport via ABC system (METALAabc)
   ATP [cytosol] + Water [cytosol] + L-methionyl-L-alanine [extracellular space] → ADP [cytosol] + proton [cytosol] + L-methionyl-L-alanine [cytosol] + hydrogenphosphate [cytosol]
   Genes: (Bacillus_pumilus_TUAT1__.RAST.CDS.1241 or Bacillus_pumilus_TUAT1__.RAST.CDS.1118 or Bacillus_pumilus_TUAT1__.RAST.CDS.1108 or Bacillus_pumilus_TUAT1__.RAST.CDS.854) or (Bacillus_pumilus_TUAT1__.RAST.CDS.1235 or Bacillus_pumilus_TUAT1__.RAST.CDS.1111 or Bacillus_pumilus_TUAT1__.RAST.CDS.1116) or (Bacillus_pumilus_TUAT1__.RAST.CDS.1107 or Bacillus_pumilus_TUAT1__.RAST.CDS.1117 or Bacillus_pumilus_TUAT1__.RAST.CDS.1236 or Bacillus_pumilus_TUAT1__.RAST.CDS.853) or Bacillus_pumilus_TUAT1__.RAST.CDS.855 or (Bacillus_pumilus_TUAT1__.RAST.CDS.1114 or Bacillus_pumilus_TUAT1__.RAST.CDS.1237 or Bacillus_pumilus_TUAT1__.RAST.CDS.1109)

102. D-methionine transport via ABC system (METDabc)
   ATP [cytosol] + Water [cytosol] + D-Methionine [extracellular space] → ADP [cytosol] + proton [cytosol] + D-Methionine [cytosol] + hydrogenphosphate [cytosol]
   Genes: Bacillus_pumilus_TUAT1__.RAST.CDS.3094 and unknown gene and Bacillus_pumilus_TUAT1__.RAST.CDS.3093

103. L-methionine S-oxide transport via ABC system (METSOX1abc)
   ATP [cytosol] + Water [cytosol] + L-Methionine Sulfoxide [extracellular space] → ADP [cytosol] + proton [cytosol] + L-Methionine Sulfoxide [cytosol] + hydrogenphosphate [cytosol]
   Genes: unknown gene and Bacillus_pumilus_TUAT1__.RAST.CDS.3093 and Bacillus_pumilus_TUAT1__.RAST.CDS.3094

104. L-methionine R-oxide transport via ABC system (METSOX2abc)
   ATP [cytosol] + Water [cytosol] + L-methionine-R-sulfoxide [extracellular space] → ADP [cytosol] + proton [cytosol] + L-methionine-R-sulfoxide [cytosol] + hydrogenphosphate [cytosol]
   Genes: Bacillus_pumilus_TUAT1__.RAST.CDS.3093 and unknown gene and Bacillus_pumilus_TUAT1__.RAST.CDS.3094

105. L-methionine transport via ABC system (METabc)
   ATP [cytosol] + Water [cytosol] + L-methionine [extracellular space] → ADP [cytosol] + proton [cytosol] + L-methionine [cytosol] + hydrogenphosphate [cytosol]
   Genes: Bacillus_pumilus_TUAT1__.RAST.CDS.3094 and Bacillus_pumilus_TUAT1__.RAST.CDS.3093 and unknown gene

106. mannitol transport via PEP:Pyr PTS (MNLpts)
   D-Mannitol [extracellular space] + Phosphoenolpyruvate [cytosol] → D-Mannitol 1-phosphate [cytosol] + Pyruvate [cytosol]
   Genes: (Bacillus_pumilus_TUAT1__.RAST.CDS.435 or Bacillus_pumilus_TUAT1__.RAST.CDS.436) and Bacillus_pumilus_TUAT1__.RAST.CDS.436 and Bacillus_pumilus_TUAT1__.RAST.CDS.1332 and (Bacillus_pumilus_TUAT1__.RAST.CDS.436 or Bacillus_pumilus_TUAT1__.RAST.CDS.435) and unknown gene

107. manganese transport via ABC system (MNabc), EC 3.6.3.35
   ATP [cytosol] + Water [cytosol] + Mn2+ [extracellular space] → ADP [cytosol] + proton [cytosol] + Mn2+ [cytosol] + hydrogenphosphate [cytosol]
   Genes: Bacillus_pumilus_TUAT1__.RAST.CDS.3170 and Bacillus_pumilus_TUAT1__.RAST.CDS.3169 and unknown gene and Bacillus_pumilus_TUAT1__.RAST.CDS.3171

108. manganese transport in via proton symport (MNt2)
   proton [extracellular space] + Mn2+ [extracellular space] → proton [cytosol] + Mn2+ [cytosol]
   Genes: Bacillus_pumilus_TUAT1__.RAST.CDS.488

109. MOPS transport via ABC system (MOPSabc)
   ATP [cytosol] + Water [cytosol] + 3-(n-Morpholino)Propanesulfonic Acid [extracellular space] → ADP [cytosol] + proton [cytosol] + 3-(n-Morpholino)Propanesulfonic Acid [cytosol] + hydrogenphosphate [cytosol]
   Genes: Bacillus_pumilus_TUAT1__.RAST.CDS.880 and Bacillus_pumilus_TUAT1__.RAST.CDS.879 and Bacillus_pumilus_TUAT1__.RAST.CDS.878

110. methanesulfonate transport via ABC system (periplasm) (MSO3abc)
   ATP [cytosol] + Water [cytosol] + methanesulfonate [extracellular space] → ADP [cytosol] + proton [cytosol] + methanesulfonate [cytosol] + hydrogenphosphate [cytosol]
   Genes: Bacillus_pumilus_TUAT1__.RAST.CDS.878 and Bacillus_pumilus_TUAT1__.RAST.CDS.879 and Bacillus_pumilus_TUAT1__.RAST.CDS.880

111. Sodium Proton Antiporter (H:Na Is 1:1) (NAt3_1)
   proton [extracellular space] + Sodium [cytosol] ⇌ proton [cytosol] + Sodium [extracellular space]
   Genes: Bacillus_pumilus_TUAT1__.RAST.CDS.969 or (Bacillus_pumilus_TUAT1__.RAST.CDS.3163 or Bacillus_pumilus_TUAT1__.RAST.CDS.1137) or ((Bacillus_pumilus_TUAT1__.RAST.CDS.1137 or Bacillus_pumilus_TUAT1__.RAST.CDS.3163) and unknown gene)

112. Transport of Ammonium ion (NH4tb), EC 3.2.1.18
   Ammonium [extracellular space] ⇌ Ammonium [cytosol]

113. nitrite transport in via proton symport, reversible (NO2t2r)
   proton [extracellular space] + Nitrite [extracellular space] ⇌ proton [cytosol] + Nitrite [cytosol]
   Genes: Bacillus_pumilus_TUAT1__.RAST.CDS.2391 or Bacillus_pumilus_TUAT1__.RAST.CDS.1878

114. nitrate transport in via proton symport (NO3t2)
   proton [extracellular space] + Nitrate [extracellular space] → proton [cytosol] + Nitrate [cytosol]
   Genes: Bacillus_pumilus_TUAT1__.RAST.CDS.1878 or Bacillus_pumilus_TUAT1__.RAST.CDS.2391

115. O2 transport in via diffusion (O2t5i)
   O2 [extracellular space] → O2 [cytosol]

116. Octadecanoate transport via proton symport (OCDCAt2)
   proton [extracellular space] + octadecanoate (n-C18:0) [extracellular space] → proton [cytosol] + octadecanoate (n-C18:0) [cytosol]

117. Oxalate secretion by diffusion (OXAte)
   oxalate(2-) [cytosol] → oxalate(2-) [extracellular space]

118. Lead (Pb+2) ABC transporter (PBt)
   ATP [cytosol] + Water [cytosol] + Lead [cytosol] → ADP [cytosol] + proton [cytosol] + Lead [extracellular space] + hydrogenphosphate [cytosol]
   Genes: Bacillus_pumilus_TUAT1__.RAST.CDS.3179 or Bacillus_pumilus_TUAT1__.RAST.CDS.3168 or Bacillus_pumilus_TUAT1__.RAST.CDS.1325

119. phosphate transport via ABC system (PIabc), EC 3.6.3.27
   ATP [cytosol] + Water [cytosol] + hydrogenphosphate [extracellular space] → ADP [cytosol] + proton [cytosol] + 2 hydrogenphosphate [cytosol]
   Genes: (Bacillus_pumilus_TUAT1__.RAST.CDS.2302 or Bacillus_pumilus_TUAT1__.RAST.CDS.2303) and Bacillus_pumilus_TUAT1__.RAST.CDS.2304 and Bacillus_pumilus_TUAT1__.RAST.CDS.2305 and Bacillus_pumilus_TUAT1__.RAST.CDS.2306

120. PIt6b irreversible (PIt6bi)
   proton [extracellular space] + hydrogenphosphate [extracellular space] → proton [cytosol] + hydrogenphosphate [cytosol]
   Genes: Bacillus_pumilus_TUAT1__.RAST.CDS.1207

121. PIt7ir
   3 Sodium [extracellular space] + hydrogenphosphate [extracellular space] → 3 Sodium [cytosol] + hydrogenphosphate [cytosol]
   Genes: Bacillus_pumilus_TUAT1__.RAST.CDS.2353

122. Diphosphate export via proton symport (PPIt2e)
   proton [cytosol] + Diphosphate [cytosol] → proton [extracellular space] + Diphosphate [extracellular space]
   Genes: Bacillus_pumilus_TUAT1__.RAST.CDS.1207

123. Transport of Proline via Pat4 (PROPAT4te)
   L-proline [extracellular space] ⇌ L-proline [cytosol]
   Genes: Bacillus_pumilus_TUAT1__.RAST.CDS.245

124. L-proline transport via ABC system (PROabc)
   ATP [cytosol] + Water [cytosol] + L-proline [extracellular space] → ADP [cytosol] + proton [cytosol] + hydrogenphosphate [cytosol] + L-proline [cytosol]
   Genes: Bacillus_pumilus_TUAT1__.RAST.CDS.3864

125. L proline transport in via proton symport (PROt2)
   proton [extracellular space] + L-proline [extracellular space] → proton [cytosol] + L-proline [cytosol]
   Genes: Bacillus_pumilus_TUAT1__.RAST.CDS.245

126. Na+/Proline-L Symporter (PROt4)
   Sodium [extracellular space] + L-proline [extracellular space] → Sodium [cytosol] + L-proline [cytosol]
   Genes: Bacillus_pumilus_TUAT1__.RAST.CDS.672

127. Putrescine-ABC transport (PTRCabc), EC 3.6.3.31
   ATP [cytosol] + Water [cytosol] + Putrescine [extracellular space] → ADP [cytosol] + proton [cytosol] + hydrogenphosphate [cytosol] + Putrescine [cytosol]
   Genes: unknown genes and Bacillus_pumilus_TUAT1__.RAST.CDS.377 and unknown genes

128. raffinose transport via ABC system (import) (RAFFabc)
   ATP [cytosol] + Water [cytosol] + Raffinose [extracellular space] → ADP [cytosol] + proton [cytosol] + hydrogenphosphate [cytosol] + Raffinose [cytosol]

129. riboflavin transport in via proton symport reversible (RIBFLVt2r)
   proton [extracellular space] + Riboflavin [extracellular space] ⇌ proton [cytosol] + Riboflavin [cytosol]
   Genes: Bacillus_pumilus_TUAT1__.RAST.CDS.2112

130. salicin transport via PEP:Pyr PTS (SALCpts)
   Phosphoenolpyruvate [cytosol] + Salicin [extracellular space] → Pyruvate [cytosol] + Salicin 6-phosphate [cytosol]
   Genes: (Bacillus_pumilus_TUAT1__.RAST.CDS.258 or Bacillus_pumilus_TUAT1__.RAST.CDS.3804 or Bacillus_pumilus_TUAT1__.RAST.CDS.3781 or Bacillus_pumilus_TUAT1__.RAST.CDS.3712 or Bacillus_pumilus_TUAT1__.RAST.CDS.534) and (Bacillus_pumilus_TUAT1__.RAST.CDS.258 or Bacillus_pumilus_TUAT1__.RAST.CDS.3804 or Bacillus_pumilus_TUAT1__.RAST.CDS.3781 or Bacillus_pumilus_TUAT1__.RAST.CDS.534 or Bacillus_pumilus_TUAT1__.RAST.CDS.3712) and Bacillus_pumilus_TUAT1__.RAST.CDS.1332 and (Bacillus_pumilus_TUAT1__.RAST.CDS.534 or Bacillus_pumilus_TUAT1__.RAST.CDS.3781 or Bacillus_pumilus_TUAT1__.RAST.CDS.3712 or Bacillus_pumilus_TUAT1__.RAST.CDS.3804 or Bacillus_pumilus_TUAT1__.RAST.CDS.258) and unknown gene

131. D sorbitol transport via PEPPyr PTS (SBTpts)
   Phosphoenolpyruvate [cytosol] + D-glucitol [extracellular space] → Pyruvate [cytosol] + D-Sorbitol 6-phosphate [cytosol]
   Genes: Bacillus_pumilus_TUAT1__.RAST.CDS.1494 and Bacillus_pumilus_TUAT1__.RAST.CDS.1332 and Bacillus_pumilus_TUAT1__.RAST.CDS.1493 and Bacillus_pumilus_TUAT1__.RAST.CDS.1492 and unknown gene

132. L-serine reversible transport via proton symport (SERt2r)
   proton [extracellular space] + L-serine [extracellular space] ⇌ proton [cytosol] + L-serine [cytosol]
   Genes: Bacillus_pumilus_TUAT1__.RAST.CDS.3789

133. sulfate transport in via proton symport (SO4t2)
   proton [extracellular space] + sulfate [extracellular space] ⇌ proton [cytosol] + sulfate [cytosol]
   Genes: Bacillus_pumilus_TUAT1__.RAST.CDS.1520 or (Bacillus_pumilus_TUAT1__.RAST.CDS.3256 or Bacillus_pumilus_TUAT1__.RAST.CDS.171)

134. spermidine transport via ABC system (SPMDabc), EC 3.6.3.31
   ATP [cytosol] + Water [cytosol] + Spermidine [extracellular space] → ADP [cytosol] + proton [cytosol] + hydrogenphosphate [cytosol] + Spermidine [cytosol]
   Genes: unknown genes and Bacillus_pumilus_TUAT1__.RAST.CDS.377 and unknown gene

135. succinate transport via proton symport (2 H) (SUCCt2_2)
   2 proton [extracellular space] + Succinate [extracellular space] → 2 proton [cytosol] + Succinate [cytosol]
   Genes: Bacillus_pumilus_TUAT1__.RAST.CDS.494

136. succinate transport via proton symport (SUCCt2r)
   proton [extracellular space] + Succinate [extracellular space] ⇌ proton [cytosol] + Succinate [cytosol]

137. sucrose transport via PEP:Pyr PTS (SUCpts), EC 2.7.1.69
   Phosphoenolpyruvate [cytosol] + Sucrose [extracellular space] → Pyruvate [cytosol] + Sucrose 6-phosphate [cytosol]
   Genes: Bacillus_pumilus_TUAT1__.RAST.CDS.3599 and Bacillus_pumilus_TUAT1__.RAST.CDS.3599 and unknown gene and Bacillus_pumilus_TUAT1__.RAST.CDS.1332

138. sulfoacetate transport via ABC system (SULFACabc)
   ATP [cytosol] + Water [cytosol] + sulfoacetate [extracellular space] → ADP [cytosol] + proton [cytosol] + hydrogenphosphate [cytosol] + sulfoacetate [cytosol]
   Genes: Bacillus_pumilus_TUAT1__.RAST.CDS.878 and Bacillus_pumilus_TUAT1__.RAST.CDS.880 and Bacillus_pumilus_TUAT1__.RAST.CDS.879

139. sulfate transport via ABC system (SULabc), EC 3.6.3.25
   ATP [cytosol] + Water [cytosol] + sulfate [extracellular space] → ADP [cytosol] + proton [cytosol] + hydrogenphosphate [cytosol] + sulfate [cytosol]
   Genes: Bacillus_pumilus_TUAT1__.RAST.CDS.1214 and Bacillus_pumilus_TUAT1__.RAST.CDS.1213 and Bacillus_pumilus_TUAT1__.RAST.CDS.1211 and Bacillus_pumilus_TUAT1__.RAST.CDS.1212

140. taurine transport via ABC system (TAURabc), EC 3.6.3.36
   ATP [cytosol] + Water [cytosol] + Taurine [extracellular space] → ADP [cytosol] + proton [cytosol] + hydrogenphosphate [cytosol] + Taurine [cytosol]
   Genes: Bacillus_pumilus_TUAT1__.RAST.CDS.878 and Bacillus_pumilus_TUAT1__.RAST.CDS.879 and Bacillus_pumilus_TUAT1__.RAST.CDS.880

141. thiamine transport via ABC system (THMabc)
   ATP [cytosol] + Water [cytosol] + Thiamin [extracellular space] → ADP [cytosol] + proton [cytosol] + hydrogenphosphate [cytosol] + Thiamin [cytosol]
   Genes: unknown gene and Bacillus_pumilus_TUAT1__.RAST.CDS.3716 and unknown gene

142. trehalose transport via PEP:Pyr PTS (TREpts), EC 2.7.1.69
   Phosphoenolpyruvate [cytosol] + Trehalose [extracellular space] → Pyruvate [cytosol] + alpha,alpha-Trehalose 6-phosphate [cytosol]
   Genes: Bacillus_pumilus_TUAT1__.RAST.CDS.758 and Bacillus_pumilus_TUAT1__.RAST.CDS.1332 and Bacillus_pumilus_TUAT1__.RAST.CDS.758 and unknown gene

143. L-tryptophan reversible transport via proton symport (TRPt2r)
   proton [extracellular space] + L-tryptophan [extracellular space] ⇌ proton [cytosol] + L-tryptophan [cytosol]
   Genes: Bacillus_pumilus_TUAT1__.RAST.CDS.986

144. thiosulfate transport via ABC system (TSULabc), EC 3.6.3.25
   ATP [cytosol] + Water [cytosol] + thiosulfate(2-) [extracellular space] → ADP [cytosol] + proton [cytosol] + hydrogenphosphate [cytosol] + thiosulfate(2-) [cytosol]
   Genes: Bacillus_pumilus_TUAT1__.RAST.CDS.1211 or Bacillus_pumilus_TUAT1__.RAST.CDS.1214

145. uracil transport in via proton symport (URAt2)
   proton [extracellular space] + uracil [extracellular space] → proton [cytosol] + uracil [cytosol]
   Genes: Bacillus_pumilus_TUAT1__.RAST.CDS.1509

146. L-valine reversible transport via proton symport (VALt2r)
   proton [extracellular space] + L-valine [extracellular space] ⇌ proton [cytosol] + L-valine [cytosol]
   Genes: Bacillus_pumilus_TUAT1__.RAST.CDS.2756 or Bacillus_pumilus_TUAT1__.RAST.CDS.2757

147. xanthine transport in via proton symport (XANt2)
   proton [extracellular space] + Xanthine [extracellular space] → proton [cytosol] + Xanthine [cytosol]
   Genes: Bacillus_pumilus_TUAT1__.RAST.CDS.3589 or Bacillus_pumilus_TUAT1__.RAST.CDS.2015

148. D-xylose transport via ABC system (XYLabc)
   ATP [cytosol] + Water [cytosol] + aldehydo-D-xylose [extracellular space] → ADP [cytosol] + proton [cytosol] + hydrogenphosphate [cytosol] + aldehydo-D-xylose [cytosol]

149. D-Xylose Reversible Transport (XYLt)
   aldehydo-D-xylose [extracellular space] ⇌ aldehydo-D-xylose [cytosol]
   Genes: Bacillus_pumilus_TUAT1__.RAST.CDS.2410 or Bacillus_pumilus_TUAT1__.RAST.CDS.1897

150. zinc transport via ABC system (ZNabc), EC 3.6.3.5
   ATP [cytosol] + Water [cytosol] + Zinc [extracellular space] → ADP [cytosol] + proton [cytosol] + hydrogenphosphate [cytosol] + Zinc [cytosol]
   Genes: Bacillus_pumilus_TUAT1__.RAST.CDS.2320 and Bacillus_pumilus_TUAT1__.RAST.CDS.2319 and Bacillus_pumilus_TUAT1__.RAST.CDS.2866

151. Major Facilitator (Mfs) Tcdb:2.A.18.6.3 (r1144)
   L-glutamate [extracellular space] + Sodium [extracellular space] → L-glutamate [cytosol] + Sodium [cytosol]
   Genes: Bacillus_pumilus_TUAT1__.RAST.CDS.496

152. Major Facilitator(MFS) TCDB:2.A.1.14.6 (r2137)
   Chloride [extracellular space] ⇌ Chloride [cytosol]

153. Copper transport via ABC system (Cuabc), EC 3.6.3.4
   ATP [cytosol] + Cu2+ [extracellular space] + Water [cytosol] → ADP [cytosol] + Cu2+ [cytosol] + proton [cytosol] + hydrogenphosphate [cytosol]
   Genes: Bacillus_pumilus_TUAT1__.RAST.CDS.3179 or Bacillus_pumilus_TUAT1__.RAST.CDS.3168 or Bacillus_pumilus_TUAT1__.RAST.CDS.1325

154. Copper export via ATPase (Cut1), EC 3.6.3, 3.6.3.4
   ATP [cytosol] + Cu2+ [cytosol] + Water [cytosol] → ADP [cytosol] + Cu2+ [extracellular space] + proton [cytosol] + hydrogenphosphate [cytosol]
   Genes: Bacillus_pumilus_TUAT1__.RAST.CDS.3179 or Bacillus_pumilus_TUAT1__.RAST.CDS.1325 or Bacillus_pumilus_TUAT1__.RAST.CDS.3168

155. glucose/mannose:H+ permease (D_GLUMANt)
   D-Glutamate [extracellular space] + proton [cytosol] + D-Mannose [cytosol] ⇌ D-Glutamate [cytosol] + proton [extracellular space] + D-Mannose [extracellular space]
   Genes: Bacillus_pumilus_TUAT1__.RAST.CDS.334

156. mannose transport via ABC transporter (MANabc)
   ATP [cytosol] + Water [cytosol] + D-Mannose [extracellular space] → ADP [cytosol] + proton [cytosol] + D-Mannose [cytosol] + hydrogenphosphate [cytosol]

157. D-mannose transport in via proton symport reversible (MANt2r)
   proton [extracellular space] + D-Mannose [extracellular space] ⇌ proton [cytosol] + D-Mannose [cytosol]
   Genes: Bacillus_pumilus_TUAT1__.RAST.CDS.334

158. D-mannose transport via PEP:Pyr PTS (MANpts)
   D-Mannose [extracellular space] + Phosphoenolpyruvate [cytosol] → D-Mannose 6-phosphate [cytosol] + Pyruvate [cytosol]
   Genes: Bacillus_pumilus_TUAT1__.RAST.CDS.1332 and unknown genes

159. Fumarate transport via diffusion (FUMt)
   Fumarate [cytosol] ⇌ Fumarate [extracellular space]
   Genes: Bacillus_pumilus_TUAT1__.RAST.CDS.491

160. Fumarate transport via proton symport (2 H) (FUMt2_2)
   Fumarate [extracellular space] + 2 proton [extracellular space] → Fumarate [cytosol] + 2 proton [cytosol]
   Genes: Bacillus_pumilus_TUAT1__.RAST.CDS.494

161. potassium transport via uniport reversible (facilitated diffusion) (Kt1r)
   potassium [extracellular space] ⇌ potassium [cytosol]

162. potassium proton antiporter irreversible (Kt3)
   proton [extracellular space] + potassium [cytosol] → proton [cytosol] + potassium [extracellular space]
   Genes: Bacillus_pumilus_TUAT1__.RAST.CDS.1290 or Bacillus_pumilus_TUAT1__.RAST.CDS.1401

163. L-lysine transport via ABC system (LYSabc), EC 3.6.3.21
   ATP [cytosol] + Water [cytosol] + L-lysine [extracellular space] → ADP [cytosol] + proton [cytosol] + L-lysine [cytosol] + hydrogenphosphate [cytosol]
   Genes: Bacillus_pumilus_TUAT1__.RAST.CDS.3637

164. L-lysine transport out via proton antiport reversible (LYSt3r)
   proton [extracellular space] + L-lysine [cytosol] ⇌ proton [cytosol] + L-lysine [extracellular space]
   Genes: Bacillus_pumilus_TUAT1__.RAST.CDS.2518 or Bacillus_pumilus_TUAT1__.RAST.CDS.335 or Bacillus_pumilus_TUAT1__.RAST.CDS.568 or Bacillus_pumilus_TUAT1__.RAST.CDS.2751

165. magnesium transport via ABC system (MG2abc), EC 3.6.3.2
   ATP [cytosol] + Water [cytosol] + magnesium [extracellular space] → ADP [cytosol] + proton [cytosol] + magnesium [cytosol] + hydrogenphosphate [cytosol]

166. magnesium transport in/out via permease (no H+) (MGt5)
   magnesium [cytosol] ⇌ magnesium [extracellular space]
   Genes: Bacillus_pumilus_TUAT1__.RAST.CDS.782

167. D-ribose transport out via ABC system (RIBABCte)
   ATP [cytosol] + Water [cytosol] + D-ribose [cytosol] → ADP [cytosol] + proton [cytosol] + hydrogenphosphate [cytosol] + D-ribose [extracellular space]
   Genes: Bacillus_pumilus_TUAT1__.RAST.CDS.3413 and (Bacillus_pumilus_TUAT1__.RAST.CDS.3411 or Bacillus_pumilus_TUAT1__.RAST.CDS.3643) and (Bacillus_pumilus_TUAT1__.RAST.CDS.3412 or Bacillus_pumilus_TUAT1__.RAST.CDS.3642) and Bacillus_pumilus_TUAT1__.RAST.CDS.3410

168. D-ribose transport via ABC system (RIBabc), EC 3.6.3.17
   ATP [cytosol] + Water [cytosol] + D-ribose [extracellular space] → ADP [cytosol] + proton [cytosol] + hydrogenphosphate [cytosol] + D-ribose [cytosol]
   Genes: Bacillus_pumilus_TUAT1__.RAST.CDS.3413 and (Bacillus_pumilus_TUAT1__.RAST.CDS.3411 or Bacillus_pumilus_TUAT1__.RAST.CDS.3643) and (Bacillus_pumilus_TUAT1__.RAST.CDS.3412 or Bacillus_pumilus_TUAT1__.RAST.CDS.3642) and Bacillus_pumilus_TUAT1__.RAST.CDS.3410